One subsystem of Model Exported from COBRA Toolbox (h-escoffier/MetabolicMediaLibrary), a genome-scale metabolic model of Homo sapiens: 107 reactions and 75 genes.

- Oxygen + Beta-Carotene -> 2 Retinal in the cytoplasm. Beta-Carotene Dioxygenase (EC 1.14.99.36), encoded by BCO1. PMID 10799297, 11401432, 1503811.
- H2O + NAD+ + Retinal -> 2 H+ + NADH + All-Trans-Retinoate in the cytoplasm. Retinal Dehydrogenase (EC 1.2.1.36), no gene assigned. PMID 1503811.
- Oxygen + 2 All-Trans-Retinoate -> 2 4-Oxo-13-Cis-Retinoate in the cytoplasm. 4-Oxo-Retinoic Acid Formation (Oxidation), no gene assigned. PMID 1503811.
- 4-Oxo-13-Cis-Retinoate <-> 13-Cis-Oxo-Retinoic Acid in the cytoplasm. 13-Cis-4-Oxo-Retinoic Acid Isomerase (EC 1.2.1.36), no gene assigned. PMID 1503811.
- Oxygen + H+ + NADPH + All-Trans-Retinoate -> H2O + NADP+ + 4 Hydroxy Retinoic Acid in the cytoplasm. Retinoic Acid Hydroxylation (P450) (EC 1.14.14.1), no gene assigned. PMID 1503811.
- All-Trans-Retinoate <-> 13-Cis-Retinoate in the cytoplasm. 13-Cis-Retinoic Acid Isomerase, encoded by GSTM1 or GSTM1. PMID 1503811, 9677409, 9806904.
- Oxygen + 2 13-Cis-Retinoate -> 2 13-Cis-Oxo-Retinoic Acid in the cytoplasm. 13-Cis-4-Oxo-Retinoic Acid Formation (Oxidation), no gene assigned. PMID 1503811.
- 2 Oxygen + 2 H+ + 2 NADPH + 13-Cis-Retinoate -> 3 H2O + 2 NADP+ + 4-Oxo-13-Cis-Retinoate in the cytoplasm. RE1942 (EC 2.3.1.154), no gene assigned. PMID 10823918, 12091498.
- Uridine-5'-Diphosphate-Glucuronate + 13-Cis-Retinoate -> Uridine Diphosphate + 13-Cis-Retinoyl Glucuronide in the cytoplasm. Glucuronosyltransferase (EC 2.4.1.17), encoded by UGT1A1. PMID 10702251.
- Oxygen + H+ + NADPH + 13-Cis-Retinoate -> H2O + NADP+ + 5,6-Epoxy-13-Cis-Retinoate in the cytoplasm. RE2248, no gene assigned. PMID 11221542.
- Oxygen + H+ + NADPH + 13-Cis-Retinoate -> H2O + NADP+ + 5,8-Epoxy-13-Cis-Retinoate in the cytoplasm. RE2249 (EC 2.3.1.13), no gene assigned. PMID 11221542.
- ATP + CoA + All-Trans-Retinoate -> AMP + Diphosphate + Retinoyl Coenzyme A in the cytoplasm. Retinoyl Coenzyme A Formation (EC 1.1.1.105), no gene assigned. PMID 1503811.
- Oxygen + H+ + NADPH + All-Trans-Retinoate -> H2O + NADP+ + 18-Hydroxy-All-Trans-Retinoate in the cytoplasm. RE1943 (EC 2.3.1.154), no gene assigned. PMID 10823918, 12091498.
- All-Trans-Retinoate <-> 9-Cis-Retinoate in the cytoplasm. RE2658, no gene assigned. PMID 9647871.
- 9-Cis-Retinoate <-> 9,13-Cis-Retinoate in the cytoplasm. RE1907 (EC 1.1.1.184), no gene assigned. PMID 9380738.
- 2 Oxygen + 2 H+ + 2 NADPH + 9-Cis-Retinoate -> 3 H2O + 2 NADP+ + 4-Oxo-9-Cis-Retinoate in the cytoplasm. RE1941 (EC 3.1.2.2), no gene assigned. PMID 10823918, 12091498.
- Uridine-5'-Diphosphate-Glucuronate + 4-Oxo-9-Cis-Retinoate -> Uridine Diphosphate + 4-Oxo-9-Cis-Retinoyl-Beta-Glucuronide in the cytoplasm. Glucuronosyltransferase (EC 2.4.1.17), encoded by UGT1A1. PMID 8295481.
- H+ + NADPH + 4-Oxo-9-Cis-Retinoate <-> NADP+ + 9-Cis-4-Oxo-13,14-Dihydro-Retinoate in the cytoplasm. RE2252 (EC 2.1.1.6), no gene assigned. PMID 12117568.
- Uridine-5'-Diphosphate-Glucuronate + 9-Cis-Retinoate -> Uridine Diphosphate + 9-Cis-Retinoyl-Beta-D-Glucuronide in the cytoplasm. Glucuronosyltransferase (EC 2.4.1.17), encoded by UGT1A1. PMID 8295481.
- Oxygen + H+ + NADPH + All-Trans-Retinoate -> H2O + NADP+ + 4-Hydroxy-All-Trans-Retinoate in the cytoplasm. HMR_6700 (EC 1.14.-.-), encoded by CYP26A1.
- Oxygen + H+ + NADPH + 4-Hydroxy-All-Trans-Retinoate -> 2 H2O + NADP+ + 4-Oxo-All-Trans-Retinoate in the cytoplasm. HMR_6702 (EC 1.14.-.-), encoded by CYP26B1.
- Uridine-5'-Diphosphate-Glucuronate + 4-Hydroxy-All-Trans-Retinoate -> H+ + Uridine Diphosphate + Rac-4-Hydroxy-4-O-(Beta-D-Glucuronide)-All-Trans-Retinoate in the cytoplasm. Glucuronosyltransferase (EC 2.4.1.17), encoded by UGT2B10 or UGT2A3 or UGT2B28 or UGT3A1 or UGT2B4 or UGT1A6 or UGT3A2 or UGT2B7 or UGT2A1 or UGT2B15 or UGT2B17 or UGT2B11 or UGT1A5 or UGT1A9 or UGT1A1 or UGT1A8 or UGT1A10 or UGT1A3 or UGT1A7 or UGT1A4.
- H2O + NADP+ + Retinal -> 2 H+ + NADPH + All-Trans-Retinoate in the cytoplasm. Retinal Dehydrogenase (NADPH) (EC 1.2.3.1), no gene assigned. PMID 1503811.
- Retinal <-> 11-Cis-Retinal in the cytoplasm. Retinal Isomerase (11-Cis) (EC 5.2.1.3), no gene assigned. PMID 1503811.
- NAD+ + 11-Cis-Retinol <-> H+ + NADH + 11-Cis-Retinal in the cytoplasm. Retinol Dehydrogenase (11-Cis, NADH) (EC 1.1.1.105), encoded by RDH5. PMID 12226107, 1503811, 7836368.
- Oxygen + H+ + NADPH + 11-Cis-Retinal -> H2O + NADP+ + 4-Oh-9-Cis-Retinal in the cytoplasm. RE1905 (EC 2.5.1.18), no gene assigned. PMID 9647871.
- Oxygen + NADPH + 4-Oh-9-Cis-Retinal -> H2O + H+ + NADP+ + 4-Oxo-9-Cis-Retinal in the cytoplasm. Unspecific Monooxygenase (EC 1.14.14.1), encoded by CYP1A2.
- Retinal <-> All-Trans-Retinal in the cytoplasm. Retinal Isomerase (9-Cis) (EC 5.2.1.3), no gene assigned. PMID 1503811.
- NAD+ + 9-Cis-Retinol <-> H+ + NADH + All-Trans-Retinal in the cytoplasm. Retinol Dehydrogenase (9-Cis, NADH) (EC 1.1.1.105), encoded by RDH5. PMID 12226107, 1503811, 7836368, 9115228.
- Oxygen + H+ + NADPH + All-Trans-Retinal -> H2O + NADP+ + 4-Oh-Retinal in the cytoplasm. RE1906 (EC 2.5.1.18), no gene assigned. PMID 9647871.
- Oxygen + H+ + NADPH + All-Trans-Retinal -> H2O + NADP+ + 4-Oh-9-Cis-Retinal in the cytoplasm. Unspecific Monooxygenase (EC 1.14.14.1), encoded by CYP1A2. PMID 9647871.
- NAD+ + Retinol <-> H+ + NADH + Retinal in the cytoplasm. Retinol Dehydrogenase (All-Trans) (EC 1.1.1.105), encoded by RDH5 or RDH16. PMID 10329026, 12226107, 12534290, 1503811.
- Oxygen + H+ + NADPH + Retinal -> H2O + NADP+ + 4-Oh-Retinal in the cytoplasm. Unspecific Monooxygenase (EC 1.14.14.1), encoded by CYP1A2. PMID 9647871.
- H2O + H+ + N-Retinylidene-Alpha-Phosphatidylethanolamine <-> Retinal + Phosphatidylethanolamine in the cytoplasm. HMR_6690 (EC 3.6.1.15), no gene assigned.
- H2O + Dihydro-A2PE <-> H+ + Retinal + N-Retinylidene-Alpha-Phosphatidylethanolamine in the cytoplasm. HMR_6691 (EC 4.1.1.17), no gene assigned.
- 13-Cis-Retinal <-> Retinal in the cytoplasm. HMR 6672 (EC 5.1.3.2), no gene assigned. PMID 9647871.
- H2O + Fatty Acid 9-Cis-Retinol -> H+ + 9-Cis-Retinol + R Total 2 Position in the extracellular. Retinyl Ester Hydrolase (9-Cis), Extracellular (EC 2.7.1.47), no gene assigned. PMID 1503811.
- H2O + Fatty Acid 11-Cis-Retinol -> H+ + 11-Cis-Retinol + R Total 2 Position in the extracellular. Retinyl Ester Hydrolase (11-Cis), Extracellular (EC 1.1.1.105), no gene assigned. PMID 1503811.
- H2O + Fatty Acid Retinol -> H+ + Retinol + R Total 2 Position in the extracellular. Retinyl Ester Hydrolase, Extracellular (EC 1.1.1.105), no gene assigned. PMID 1503811.
- Oxygen + H+ + NADPH + Retinol -> H2O + NADP+ + 4-Hydroxyvitamin A1 in the endoplasmic_reticulum. RE1938 (EC 3.1.2.2), encoded by CYP26B1. PMID 9581846.
- Uridine-5'-Diphosphate-Glucuronate + Rac-5,6-Epoxy-Retinoate -> Uridine Diphosphate + Rac-5,6-Epoxy-Retinoyl-Beta-D-Glucuronide in the cytoplasm. Glucuronosyltransferase (EC 2.4.1.17), encoded by UGT1A1. PMID 10702251.
- Uridine-5'-Diphosphate-Glucuronate + Rac-5,6-Epoxy-Retinoate -> Uridine Diphosphate + Rac-5,6-Epoxy-Retinoyl-Beta-D-Glucuronide in the endoplasmic_reticulum. Glucuronosyltransferase (EC 2.4.1.17), encoded by UGT1A9 or UGT2B11 or UGT2B17 or UGT2B4 or UGT2B7 or UGT1A6 or UGT1A4 or UGT1A3 or UGT1A5 or UGT2B10 or UGT2B15 or UGT2B28 or UGT1A7 or UGT1A10 or UGT1A1. PMID 10702251.
- Uridine-5'-Diphosphate-Glucuronate + 4-Hydroxy-All-Trans-Retinyl Acetate -> H+ + Uridine Diphosphate + Rac-4-Hydroxy-4-O-(Beta-D-Glucuronide)-All-Trans-Retinyl Acetate in the cytoplasm. Glucuronosyltransferase (EC 2.4.1.17), encoded by UGT1A1. PMID 10702251.
- Uridine-5'-Diphosphate-Glucuronate + 4-Hydroxy-All-Trans-Retinyl Acetate -> H+ + Uridine Diphosphate + Rac-4-Hydroxy-4-O-(Beta-D-Glucuronide)-All-Trans-Retinyl Acetate in the endoplasmic_reticulum. Glucuronosyltransferase (EC 2.4.1.17), encoded by UGT1A9 or UGT2B11 or UGT2B17 or UGT2B4 or UGT2B7 or UGT1A6 or UGT1A4 or UGT1A3 or UGT1A5 or UGT2B10 or UGT2B15 or UGT2B28 or UGT1A7 or UGT1A10 or UGT1A1. PMID 10702251.
- H2O + 2 NAD+ + Vitamin A2 <-> 3 H+ + 2 NADH + All-Trans-3,4-Didehydroretinoate in the cytoplasm. RE2152 (EC 1.14.99.1), no gene assigned. PMID 9647871.
- 13,14-Epoxy-Retinol <-> 14-Hydroxy-4,14-Retro-Retinol in the cytoplasm. RE2250 (EC 2.1.1.6), no gene assigned. PMID 9647871.
- H2O + 13,14-Epoxy-Retinol <-> 13,14-Dihydroxy-Retinol in the cytoplasm. RE2452, no gene assigned. PMID 7642543.
- NADP+ + Retinol -> H+ + NADPH + Retinal in the endoplasmic_reticulum. NADP-Retinol Dehydrogenase (EC 1.1.1.300), encoded by RDH11 or DHRS9 or RDH8 or RDH10 or RDH12 or DHRS3.
- Oxygen + H+ + NADPH + Retinal -> H2O + NADP+ + 4-Oh-Retinal in the endoplasmic_reticulum. RE1906 (EC 1.1.1.184), encoded by CYP1A2. PMID 9647871.
- Retinal <-> All-Trans-Retinal in the endoplasmic_reticulum. RE2651 (EC 2.5.1.18), no gene assigned. PMID 9647871.
- H2O + NAD+ + All-Trans-Retinal <-> 2 H+ + NADH + 9-Cis-Retinoate in the endoplasmic_reticulum. Retinal Dehydrogenase (EC 1.2.1.36), no gene assigned. PMID 10559215, 11007799, 11279029.
- 2 Oxygen + 2 H+ + 2 NADPH + 9-Cis-Retinoate -> 3 H2O + 2 NADP+ + 4-Oxo-9-Cis-Retinoate in the endoplasmic_reticulum. RE1941 (EC 3.1.2.2), encoded by CYP26B1. PMID 10823918, 12091498.
- Uridine-5'-Diphosphate-Glucuronate + 4-Oxo-9-Cis-Retinoate -> Uridine Diphosphate + 4-Oxo-9-Cis-Retinoyl-Beta-Glucuronide in the endoplasmic_reticulum. Glucuronosyltransferase (EC 2.4.1.17), encoded by UGT1A9 or UGT2B11 or UGT2B17 or UGT2B4 or UGT2B7 or UGT1A6 or UGT1A4 or UGT1A3 or UGT1A5 or UGT2B10 or UGT2B15 or UGT2B28 or UGT1A7 or UGT1A10 or UGT1A1. PMID 8295481.
- Uridine-5'-Diphosphate-Glucuronate + 9-Cis-Retinoate -> Uridine Diphosphate + 9-Cis-Retinoyl-Beta-D-Glucuronide in the endoplasmic_reticulum. Glucuronosyltransferase (EC 2.4.1.17), encoded by UGT1A9 or UGT2B11 or UGT2B17 or UGT2B4 or UGT2B7 or UGT1A6 or UGT1A4 or UGT1A3 or UGT1A5 or UGT2B10 or UGT2B15 or UGT2B28 or UGT1A7 or UGT1A10 or UGT1A1. PMID 8295481.
- All-Trans-Retinoate <-> 9-Cis-Retinoate in the endoplasmic_reticulum. RE2658 (EC 3.2.1.31), no gene assigned. PMID 9647871.
- Oxygen + H+ + NADPH + All-Trans-Retinal -> H2O + NADP+ + 4-Oh-9-Cis-Retinal in the endoplasmic_reticulum. RE1905 (EC 2.5.1.18), encoded by CYP1A2. PMID 9647871.
- Oxygen + NADPH + 4-Oh-9-Cis-Retinal -> H2O + H+ + NADP+ + 4-Oxo-9-Cis-Retinal in the endoplasmic_reticulum. Unspecific Monooxygenase (EC 1.14.14.1), encoded by CYP1A2.
- Retinal <-> 13-Cis-Retinal in the endoplasmic_reticulum. RE2655 (EC 1.6.5.5), no gene assigned. PMID 9647871.
- H2O + NAD+ + 13-Cis-Retinal <-> 2 H+ + NADH + 13-Cis-Retinoate in the endoplasmic_reticulum. Retinal Dehydrogenase (EC 1.2.1.36), no gene assigned. PMID 10559215, 11007799.
- 13-Cis-Retinoate + Uridine-5'-Diphosphate-Glucuronate -> Uridine Diphosphate + 13-Cis-Retinoyl Glucuronide in the endoplasmic_reticulum. UDP-Glucuronosyltransferase 1-10 Precursor, Microsomal (13-Cis) (EC 2.4.1.17), encoded by UGT1A8 or UGT1A10 or UGT1A9 or UGT2B11 or UGT2B17 or UGT2B4 or UGT1A6 or UGT1A4 or UGT1A3 or UGT1A5 or UGT2B10 or UGT2B15 or UGT2B28 or UGT1A7 or UGT1A1. PMID 14704335, 1503811.
- 2 Oxygen + 2 H+ + 2 NADPH + 13-Cis-Retinoate -> 3 H2O + 2 NADP+ + 4-Oxo-13-Cis-Retinoate in the endoplasmic_reticulum. RE1942 (EC 2.3.1.154), encoded by CYP26B1. PMID 10823918, 12091498.
- All-Trans-Retinoate <-> 13-Cis-Retinoate in the endoplasmic_reticulum. RE2659 (EC 3.2.1.31), no gene assigned. PMID 9647871.
- Oxygen + H+ + NADPH + 13-Cis-Retinoate -> H2O + NADP+ + 4-Oxo-13-Cis-Retinoate in the endoplasmic_reticulum. HMR_6682 (EC 1.14.-.-), encoded by CYP26B1. PMID 12091498, 10823918.
- Oxygen + H+ + NADPH + 13-Cis-Retinoate -> H2O + NADP+ + 5,6-Epoxy-13-Cis-Retinoate in the endoplasmic_reticulum. HMR_6684 (EC 1.14.-.-), encoded by CYP26B1. PMID 11221542.
- Uridine-5'-Diphosphate-Glucuronate + 5,6-Epoxy-13-Cis-Retinoate -> Uridine Diphosphate + Rac-5,6-Epoxy-Retinoyl-Beta-D-Glucuronide in the endoplasmic_reticulum. Glucuronosyltransferase (EC 2.4.1.17), encoded by UGT2B10 or UGT2A3 or UGT2B28 or UGT3A1 or UGT2B4 or UGT1A6 or UGT3A2 or UGT2B7 or UGT2A1 or UGT2B15 or UGT2B17 or UGT2B11 or UGT1A5 or UGT1A9 or UGT1A1 or UGT1A8 or UGT1A10 or UGT1A3 or UGT1A7 or UGT1A4. PMID 10702251.
- Oxygen + H+ + NADPH + 13-Cis-Retinal -> H2O + NADP+ + 4-Oh-13-Cis-Retinal in the endoplasmic_reticulum. RE1904 (EC 2.5.1.18), encoded by CYP26A1. PMID 9647871.
- H2O + NAD+ + 13-Cis-Retinal <-> 2 H+ + NADH + All-Trans-Retinoate in the endoplasmic_reticulum. Retinal Dehydrogenase (EC 1.2.1.36), no gene assigned. PMID 10559215.
- All-Trans-Retinoate + Uridine-5'-Diphosphate-Glucuronate -> Uridine Diphosphate + Retinoyl Glucuronide in the endoplasmic_reticulum. UDP-Glucuronosyltransferase 1-10 Precursor, Microsomal (EC 2.4.1.17), encoded by UGT1A10 or UGT1A8. PMID 15117964, 9295054.
- Oxygen + H+ + NADPH + All-Trans-Retinoate -> H2O + NADP+ + 18-Hydroxy-All-Trans-Retinoate in the endoplasmic_reticulum. RE1943 (EC 2.3.1.65), encoded by CYP26B1. PMID 10823918, 12091498.
- Oxygen + H+ + NADPH + All-Trans-Retinoate -> H2O + NADP+ + 4-Hydroxy-All-Trans-Retinoate in the endoplasmic_reticulum. HMR_6701 (EC 1.14.-.-), encoded by CYP26A1.
- Oxygen + NADPH + 4-Hydroxy-All-Trans-Retinoate -> H2O + H+ + NADP+ + 4-Oxo-All-Trans-Retinoate in the endoplasmic_reticulum. HMR_6703 (EC 1.14.-.-), encoded by CYP26B1.
- Uridine-5'-Diphosphate-Glucuronate + 4-Hydroxy-All-Trans-Retinoate -> H+ + Uridine Diphosphate + Rac-4-Hydroxy-4-O-(Beta-D-Glucuronide)-All-Trans-Retinoate in the endoplasmic_reticulum. Glucuronosyltransferase (EC 2.4.1.17), encoded by UGT2B10 or UGT2A3 or UGT2B28 or UGT3A1 or UGT2B4 or UGT1A6 or UGT3A2 or UGT2B7 or UGT2A1 or UGT2B15 or UGT2B17 or UGT2B11 or UGT1A5 or UGT1A9 or UGT1A1 or UGT1A8 or UGT1A10 or UGT1A3 or UGT1A7 or UGT1A4.
- H2O + NAD+ + Retinal -> 2 H+ + NADH + All-Trans-Retinoate in the endoplasmic_reticulum. Retinal:NAD+ Oxidoreductase (EC 1.2.1.36), encoded by ALDH1A2 or ALDH1A1.
- NAD+ + Retinol -> H+ + NADH + Retinal in the endoplasmic_reticulum. Alcohol Dehydrogenase (EC 1.1.1.1, 1.1.1.105), encoded by HSD17B6 or RDH5 or ADHFE1 or SDR16C5 or ADH6 or ADH1A or ADH7 or ADH1B or ADH5 or ADH4 or ADH1C.
- 2 H+ + FAD + Dihydro-A2PE <-> FADH2 + N-Retinylidene-N-Retinyl-Alpha-Phosphatidylethanolamine in the cytoplasm. HMR_6692 (EC 1.11.1.6), no gene assigned.
- H2O + N-Retinylidene-N-Retinyl-Alpha-Phosphatidylethanolamine <-> N-Retinylidene-N-Retinylethanolamine + Phosphatidate-Ld-Pe-Pool in the cytoplasm. HMR_6693 (EC 1.13.11.6), no gene assigned.
- N-Retinylidene-N-Retinylethanolamine <-> Iso-A2E(13-Cis) in the cytoplasm. RE2138, no gene assigned. PMID 10852960, 11756445.
- N-Retinylidene-N-Retinylethanolamine <-> Iso-A2E(11-Cis) in the cytoplasm. RE2139, no gene assigned. PMID 10852960, 11756445.
- N-Retinylidene-N-Retinylethanolamine <-> Iso-A2E(9-Cis) in the cytoplasm. RE2140, no gene assigned. PMID 10852960, 11756445.
- N-Retinylidene-N-Retinylethanolamine <-> Iso-A2E(9,13-Di-Cis) in the cytoplasm. RE2141 (EC 2.3.1.1), no gene assigned. PMID 10852960, 11756445.
- N-Retinylidene-N-Retinylethanolamine <-> Iso-A2E(9-Cis) in the cytoplasm. RE2202, no gene assigned. PMID 10852960, 11756445.
- N-Retinylidene-N-Retinylethanolamine <-> Iso-A2E(11-Cis) in the cytoplasm. RE2203, no gene assigned. PMID 10852960, 11756445.
- Phosphatidylcholine + Retinol -> 1-Acyl-Sn-Glycero-3-Phosphocholine + Fatty Acid Retinol in the cytoplasm. Lecithin Retinol Acyltransferase, encoded by LRAT. PMID 14596594, 1503811, 15474300.
- H2O + Fatty Acid Retinol -> H+ + R Total 2 Position + Retinol in the cytoplasm. Retinyl Ester Hydrolase, encoded by PNPLA4. PMID 1503811, 15955102.
- NADP+ + Retinol -> H+ + NADPH + Retinal in the cytoplasm. Retinol Dehydrogenase (All-Trans, NADPH) (EC 1.1.1.105), encoded by RDH10 or RDH13 or RDH12 or RDH11 or SDR16C5 or RDH14 or RDH8. PMID 12226107, 12372410, 12407145, 1503811, 15258582, 15322982.
- R Total 2 Coenzyme A + Retinol -> CoA + Fatty Acid Retinol in the cytoplasm. Retinol Acyltransferase (EC 2.3.1.76), no gene assigned. PMID 1503811.
- Retinol <-> 11-Cis-Retinol in the cytoplasm. Retinol Isomerase (11-Cis) (EC 5.2.1.7), no gene assigned. PMID 1503811.
- Phosphatidylcholine + 11-Cis-Retinol -> 1-Acyl-Sn-Glycero-3-Phosphocholine + Fatty Acid 11-Cis-Retinol in the cytoplasm. Lecithin Retinol Acyltransferase (11-Cis) (EC 1.14.14.1), no gene assigned. PMID 1503811.
- H2O + Fatty Acid 11-Cis-Retinol -> H+ + R Total 2 Position + 11-Cis-Retinol in the cytoplasm. Retinyl Ester Hydrolase (11-Cis), no gene assigned. PMID 1503811.
- NADP+ + 11-Cis-Retinol -> H+ + NADPH + 11-Cis-Retinal in the cytoplasm. Retinol Dehydrogenase (11-Cis, NADPH) (EC 1.1.1.105), encoded by RDH13 or RDH12 or RDH11 or RDH14 or SDR16C5. PMID 12226107, 12372410, 1503811, 15258582, 15322982.
- Phosphatidylcholine + 11-Cis-Retinol -> 2-Acyl-Sn-Glycero-3-Phosphocholine + 11-Cis-Retinyl-Palmitate in the cytoplasm. Phosphatidylcholine-Retinol O-Acyltransferase (EC 2.3.1.135, 2.3.1.75), encoded by DGAT2 or RBP2 or RBP1 or LRAT or AWAT2 or DGAT1 or AWAT1.
- Palmitoyl Coenzyme A (N-C16:0 Coenzyme A) + 11-Cis-Retinol <-> CoA + 11-Cis-Retinyl-Palmitate in the cytoplasm. Long-Chain-Alcohol O-Fatty-Acyltransferase (EC 2.3.1.75, 2.3.1.76, 2.3.1.135), encoded by DGAT2 or AWAT2 or DGAT1 or LRAT or AWAT1.
- Retinol <-> 9-Cis-Retinol in the cytoplasm. Retinol Isomerase (9-Cis) (EC 5.2.1.7), no gene assigned. PMID 1503811.
- Phosphatidylcholine + 9-Cis-Retinol -> 1-Acyl-Sn-Glycero-3-Phosphocholine + Fatty Acid 9-Cis-Retinol in the cytoplasm. Lecithin Retinol Acyltransferase (9-Cis) (EC 5.4.99.7), no gene assigned. PMID 1503811.
- H2O + Fatty Acid 9-Cis-Retinol -> H+ + R Total 2 Position + 9-Cis-Retinol in the cytoplasm. Retinyl Ester Hydrolase (9-Cis), no gene assigned. PMID 1503811.
- NADP+ + 9-Cis-Retinol -> H+ + NADPH + All-Trans-Retinal in the cytoplasm. Retinol Dehydrogenase (9-Cis, NADPH) (EC 1.1.1.105), encoded by SDR16C5 or RDH13 or RDH12 or RDH11 or RDH14 or RDH8. PMID 12226107, 12372410, 12435598, 1503811, 15258582, 15322982.
- Retinol <-> 13-Cis-Retinol in the cytoplasm. Retinol Isomerase (13-Cis) (EC 5.2.1.7), no gene assigned. PMID 11606944.
- NAD+ + 13-Cis-Retinol <-> H+ + NADH + 13-Cis-Retinal in the cytoplasm. Retinol Dehydrogenase (13-Cis, NADH) (EC 1.1.1.105), encoded by RDH5. PMID 9115228.
- H2O + NAD+ + 13-Cis-Retinal -> 2 H+ + NADH + 13-Cis-Retinoate in the cytoplasm. Retinal Dehydrogenase, no gene assigned. PMID 11606944.
- H2O + NADP+ + 13-Cis-Retinal -> 2 H+ + NADPH + 13-Cis-Retinoate in the cytoplasm. Retinal Dehydrogenase (NADPH), no gene assigned. PMID 11606944.
- Oxygen + H+ + NADPH + 13-Cis-Retinal -> H2O + NADP+ + 4-Oh-13-Cis-Retinal in the cytoplasm. RE1904 (EC 2.5.1.18), no gene assigned. PMID 9647871.
- Oxygen + H+ + NADPH + Retinol -> H2O + NADP+ + 4-Hydroxyvitamin A1 in the cytoplasm. RE1938 (EC 3.1.2.2), no gene assigned. PMID 9581846.
- Retinol <-> H2O + Anhydroretinol in the cytoplasm. RE2251 (EC 2.1.1.6), no gene assigned. PMID 9581846.
- Oxygen + NADPH + Retinol -> H2O + H+ + NADP+ + 4-Oxoretinol in the cytoplasm. HMR_6634 (EC 1.14.-.-), encoded by CYP26A1.
- H+ + Phosphatidylcholine + Retinol -> 2-Acyl-Sn-Glycero-3-Phosphocholine + Retinyl Ester in the cytoplasm. Phosphatidylcholine-Retinol O-Acyltransferase (EC 2.3.1.135, 2.3.1.75), encoded by DGAT2 or RBP2 or RBP1 or LRAT or AWAT2 or DGAT1 or AWAT1.
- H2O + Retinyl Ester -> Retinol + Fatty Acid 11-Cis-Retinol in the cytoplasm. Carboxylesterase (EC 3.1.1.1, 3.1.1.3), encoded by PNPLA4 or LIPE or PNPLA3 or LIPG or AADAC or DAGLA or RBP4 or CES5A or DAGLB or PNLIPRP2 or LIPC or CEL or CES3 or CES2 or PNLIP or PNPLA2 or LIPF or PNLIPRP1 or CES1 or PNLIPRP3.
- H2O + Retinyl Ester -> Fatty Acid 11-Cis-Retinol + 11-Cis-Retinol in the cytoplasm. All-Trans-Retinyl Ester Acylhydrolase, 11-Cis-Retinol Forming (EC 3.1.1.64), encoded by RPE65.

Genes: BCO1, LRAT, GSTM1, RDH5, RDH16, RDH10, RDH13, RDH12, RDH11, SDR16C5, RDH14, RDH8, PNPLA4, UGT1A10, UGT1A8, UGT1A9, UGT2B11, UGT2B17, UGT2B4, UGT1A6, UGT1A4, UGT1A3, UGT1A5, UGT2B10, UGT2B15, UGT2B28, UGT1A7, UGT1A1, CYP26A1, CYP1A2, CYP26B1, UGT2B7, DHRS9, DHRS3, HSD17B6, ADHFE1, ADH6, ADH1A, ADH7, ADH1B, ADH5, ADH4, ADH1C, DGAT2, RBP2, RBP1, AWAT2, DGAT1, AWAT1, LIPE, PNPLA3, LIPG, AADAC, DAGLA, RBP4, CES5A, DAGLB, PNLIPRP2, LIPC, CEL, CES3, CES2, PNLIP, PNPLA2, LIPF, PNLIPRP1, CES1, PNLIPRP3, RPE65, ALDH1A2, ALDH1A1, UGT2A3, UGT3A1, UGT3A2, UGT2A1

Subsystem: Vitamin A metabolism